Fatty acid metabolism - Mycobacteroides saopaulense
KEGG pathway msao01212
Organism: Mycobacteroides saopaulense (Prokaryotes > Bacteria > Actinomycetota > Mycobacteroides)
Derived from the reference map by orthology, which does not show that the pathway is active here.
Class: Pathway map

## Fatty acid biosynthesis, elongation (module M00083, complete in this genome)
1) Acetyl-[acyl-carrier protein] + Malonyl-[acyl-carrier protein] => Acetoacetyl-[acp]. Acetyl-[acyl-carrier protein] + Malonyl-[acyl-carrier protein] <=> Acetoacetyl-[acp] + CO2 + Acyl-carrier protein (R04355, EC 2.3.1.-). Catalysed by fatty acid synthase, bacteria type: MYCSP_06750.
2) Acetoacetyl-[acp] => (3R)-3-Hydroxybutanoyl-[acyl-carrier protein]. (3R)-3-Hydroxybutanoyl-[acyl-carrier protein] + NADP+ <=> Acetoacetyl-[acp] + NADPH + H+ (R04533, EC 1.1.1.100, 2.3.1.-). Catalysed by 3-oxoacyl-[acyl-carrier protein] reductase: MYCSP_02560, MYCSP_03430, MYCSP_04000, MYCSP_06985, MYCSP_12710, fabG (MYCSP_20765); fatty acid synthase, bacteria type: MYCSP_06750.
3) (3R)-3-Hydroxybutanoyl-[acyl-carrier protein] => But-2-enoyl-[acyl-carrier protein]. (3R)-3-Hydroxybutanoyl-[acyl-carrier protein] <=> But-2-enoyl-[acyl-carrier protein] + H2O (R04428, EC 2.3.1.-). Catalysed by fatty acid synthase, bacteria type: MYCSP_06750.
4) But-2-enoyl-[acyl-carrier protein] => Butyryl-[acp]. Butyryl-[acp] + NAD+ <=> But-2-enoyl-[acyl-carrier protein] + NADH + H+ (R04429, EC 1.3.1.9, 2.3.1.-). Catalysed by enoyl-[acyl-carrier protein] reductase II: MYCSP_18565; fatty acid synthase, bacteria type: MYCSP_06750.
5) Butyryl-[acp] + Malonyl-[acyl-carrier protein] => 3-Oxohexanoyl-[acp]. Butyryl-[acp] + Malonyl-[acyl-carrier protein] <=> 3-Oxohexanoyl-[acp] + CO2 + Acyl-carrier protein (R04952, EC 2.3.1.-). Catalysed by fatty acid synthase, bacteria type: MYCSP_06750.
6) 3-Oxohexanoyl-[acp] => (3R)-3-Hydroxyhexanoyl-[acyl-carrier protein]. (3R)-3-Hydroxyhexanoyl-[acyl-carrier protein] + NADP+ <=> 3-Oxohexanoyl-[acp] + NADPH + H+ (R04953, EC 1.1.1.100, 2.3.1.-). Catalysed by 3-oxoacyl-[acyl-carrier protein] reductase: MYCSP_02560, MYCSP_03430, MYCSP_04000, MYCSP_06985, MYCSP_12710, fabG; fatty acid synthase, bacteria type: MYCSP_06750.
7) (3R)-3-Hydroxyhexanoyl-[acyl-carrier protein] => trans-Hex-2-enoyl-[acp]. (3R)-3-Hydroxyhexanoyl-[acyl-carrier protein] <=> trans-Hex-2-enoyl-[acp] + H2O (R04954, EC 2.3.1.-). Catalysed by fatty acid synthase, bacteria type: MYCSP_06750.
8) trans-Hex-2-enoyl-[acp] => Hexanoyl-[acp]. Hexanoyl-[acp] + NAD+ <=> trans-Hex-2-enoyl-[acp] + NADH + H+ (R04955, EC 1.3.1.9, 2.3.1.-). Catalysed by enoyl-[acyl-carrier protein] reductase II: MYCSP_18565; fatty acid synthase, bacteria type: MYCSP_06750.
9) Hexanoyl-[acp] + Malonyl-[acyl-carrier protein] => 3-Oxooctanoyl-[acp]. Hexanoyl-[acp] + Malonyl-[acyl-carrier protein] <=> 3-Oxooctanoyl-[acp] + CO2 + Acyl-carrier protein (R04957, EC 2.3.1.-). Catalysed by fatty acid synthase, bacteria type: MYCSP_06750.
10) 3-Oxooctanoyl-[acp] => (3R)-3-Hydroxyoctanoyl-[acyl-carrier protein]. (3R)-3-Hydroxyoctanoyl-[acyl-carrier protein] + NADP+ <=> 3-Oxooctanoyl-[acp] + NADPH + H+ (R04536, EC 1.1.1.100, 2.3.1.-). Catalysed by 3-oxoacyl-[acyl-carrier protein] reductase: MYCSP_02560, MYCSP_03430, MYCSP_04000, MYCSP_06985, MYCSP_12710, fabG; fatty acid synthase, bacteria type: MYCSP_06750.
11) (3R)-3-Hydroxyoctanoyl-[acyl-carrier protein] => trans-Oct-2-enoyl-[acp]. (3R)-3-Hydroxyoctanoyl-[acyl-carrier protein] <=> trans-Oct-2-enoyl-[acp] + H2O (R04537, EC 2.3.1.-). Catalysed by fatty acid synthase, bacteria type: MYCSP_06750.
12) trans-Oct-2-enoyl-[acp] => Octanoyl-[acp]. Octanoyl-[acp] + NAD+ <=> trans-Oct-2-enoyl-[acp] + NADH + H+ (R04958, EC 1.3.1.9, 2.3.1.-). Catalysed by enoyl-[acyl-carrier protein] reductase II: MYCSP_18565; fatty acid synthase, bacteria type: MYCSP_06750.
13) Octanoyl-[acp] + Malonyl-[acyl-carrier protein] => 3-Oxodecanoyl-[acp]. Octanoyl-[acp] + Malonyl-[acyl-carrier protein] <=> 3-Oxodecanoyl-[acp] + CO2 + Acyl-carrier protein (R04960, EC 2.3.1.-). Catalysed by fatty acid synthase, bacteria type: MYCSP_06750.
14) 3-Oxodecanoyl-[acp] => (3R)-3-Hydroxydecanoyl-[acyl-carrier protein]. (3R)-3-Hydroxydecanoyl-[acyl-carrier protein] + NADP+ <=> 3-Oxodecanoyl-[acp] + NADPH (R04534, EC 1.1.1.100, 2.3.1.-). Catalysed by 3-oxoacyl-[acyl-carrier protein] reductase: MYCSP_02560, MYCSP_03430, MYCSP_04000, MYCSP_06985, MYCSP_12710, fabG; fatty acid synthase, bacteria type: MYCSP_06750.
15) (3R)-3-Hydroxydecanoyl-[acyl-carrier protein] => trans-Dec-2-enoyl-[acp]. (3R)-3-Hydroxydecanoyl-[acyl-carrier protein] <=> trans-Dec-2-enoyl-[acp] + H2O (R04535, EC 2.3.1.-). Catalysed by fatty acid synthase, bacteria type: MYCSP_06750.
16) trans-Dec-2-enoyl-[acp] => Decanoyl-[acp]. Decanoyl-[acp] + NAD+ <=> trans-Dec-2-enoyl-[acp] + NADH + H+ (R04961, EC 1.3.1.9, 2.3.1.-). Catalysed by enoyl-[acyl-carrier protein] reductase II: MYCSP_18565; fatty acid synthase, bacteria type: MYCSP_06750.
17) Decanoyl-[acp] + Malonyl-[acyl-carrier protein] => 3-Oxododecanoyl-[acp]. Decanoyl-[acp] + Malonyl-[acyl-carrier protein] <=> 3-Oxododecanoyl-[acp] + CO2 + Acyl-carrier protein (R04963, EC 2.3.1.-). Catalysed by fatty acid synthase, bacteria type: MYCSP_06750.
18) 3-Oxododecanoyl-[acp] => (3R)-3-Hydroxydodecanoyl-[acyl-carrier protein]. (3R)-3-Hydroxydodecanoyl-[acyl-carrier protein] + NADP+ <=> 3-Oxododecanoyl-[acp] + NADPH + H+ (R04964, EC 1.1.1.100, 2.3.1.-). Catalysed by 3-oxoacyl-[acyl-carrier protein] reductase: MYCSP_02560, MYCSP_03430, MYCSP_04000, MYCSP_06985, MYCSP_12710, fabG; fatty acid synthase, bacteria type: MYCSP_06750.
19) (3R)-3-Hydroxydodecanoyl-[acyl-carrier protein] => trans-Dodec-2-enoyl-[acp]. (3R)-3-Hydroxydodecanoyl-[acyl-carrier protein] <=> trans-Dodec-2-enoyl-[acp] + H2O (R04965, EC 2.3.1.-). Catalysed by fatty acid synthase, bacteria type: MYCSP_06750.
20) trans-Dodec-2-enoyl-[acp] => Dodecanoyl-[acyl-carrier protein]. Dodecanoyl-[acyl-carrier protein] + NAD+ <=> trans-Dodec-2-enoyl-[acp] + NADH + H+ (R04724, EC 1.3.1.9, 2.3.1.-). Catalysed by enoyl-[acyl-carrier protein] reductase II: MYCSP_18565; fatty acid synthase, bacteria type: MYCSP_06750.
21) Dodecanoyl-[acyl-carrier protein] + Malonyl-[acyl-carrier protein] => 3-Oxotetradecanoyl-[acp]. Dodecanoyl-[acyl-carrier protein] + Malonyl-[acyl-carrier protein] <=> 3-Oxotetradecanoyl-[acp] + CO2 + Acyl-carrier protein (R04726, EC 2.3.1.-). Catalysed by fatty acid synthase, bacteria type: MYCSP_06750.
22) 3-Oxotetradecanoyl-[acp] => (3R)-3-Hydroxytetradecanoyl-[acyl-carrier protein]. (3R)-3-Hydroxytetradecanoyl-[acyl-carrier protein] + NADP+ <=> 3-Oxotetradecanoyl-[acp] + NADPH + H+ (R04566, EC 1.1.1.100, 2.3.1.-). Catalysed by 3-oxoacyl-[acyl-carrier protein] reductase: MYCSP_02560, MYCSP_03430, MYCSP_04000, MYCSP_06985, MYCSP_12710, fabG; fatty acid synthase, bacteria type: MYCSP_06750.
23) (3R)-3-Hydroxytetradecanoyl-[acyl-carrier protein] => trans-Tetradec-2-enoyl-[acp]. (3R)-3-Hydroxytetradecanoyl-[acyl-carrier protein] <=> trans-Tetradec-2-enoyl-[acp] + H2O (R04568, EC 2.3.1.-). Catalysed by fatty acid synthase, bacteria type: MYCSP_06750.
24) trans-Tetradec-2-enoyl-[acp] => Tetradecanoyl-[acp]. Tetradecanoyl-[acp] + NAD+ <=> trans-Tetradec-2-enoyl-[acp] + NADH + H+ (R04966, EC 1.3.1.9, 2.3.1.-). Catalysed by enoyl-[acyl-carrier protein] reductase II: MYCSP_18565; fatty acid synthase, bacteria type: MYCSP_06750.
25) Tetradecanoyl-[acp] + Malonyl-[acyl-carrier protein] => 3-Oxohexadecanoyl-[acp]. Tetradecanoyl-[acp] + Malonyl-[acyl-carrier protein] <=> 3-Oxohexadecanoyl-[acp] + CO2 + Acyl-carrier protein (R04968, EC 2.3.1.-). Catalysed by fatty acid synthase, bacteria type: MYCSP_06750.
26) 3-Oxohexadecanoyl-[acp] => (3R)-3-Hydroxypalmitoyl-[acyl-carrier protein]. (3R)-3-Hydroxypalmitoyl-[acyl-carrier protein] + NADP+ <=> 3-Oxohexadecanoyl-[acp] + NADPH + H+ (R04543, EC 1.1.1.100, 2.3.1.-). Catalysed by 3-oxoacyl-[acyl-carrier protein] reductase: MYCSP_02560, MYCSP_03430, MYCSP_04000, MYCSP_06985, MYCSP_12710, fabG; fatty acid synthase, bacteria type: MYCSP_06750.
27) (3R)-3-Hydroxypalmitoyl-[acyl-carrier protein] => trans-Hexadec-2-enoyl-[acp]. (3R)-3-Hydroxypalmitoyl-[acyl-carrier protein] <=> trans-Hexadec-2-enoyl-[acp] + H2O (R04544, EC 2.3.1.-). Catalysed by fatty acid synthase, bacteria type: MYCSP_06750.
28) trans-Hexadec-2-enoyl-[acp] => Hexadecanoyl-[acp]. Hexadecanoyl-[acp] + NAD+ <=> trans-Hexadec-2-enoyl-[acp] + NADH + H+ (R04969, EC 1.3.1.9, 2.3.1.-). Catalysed by enoyl-[acyl-carrier protein] reductase II: MYCSP_18565; fatty acid synthase, bacteria type: MYCSP_06750.

## beta-Oxidation (module M00087, complete in this genome)
1) Palmitoyl-CoA => trans-Hexadec-2-enoyl-CoA. Palmitoyl-CoA + FAD <=> trans-Hexadec-2-enoyl-CoA + FADH2 (R01279, EC 1.3.3.6, 1.3.8.7, 1.3.8.8). Catalysed by acyl-CoA oxidase: MYCSP_16490; acyl-CoA dehydrogenase: MYCSP_01070, MYCSP_01415, MYCSP_04660, MYCSP_08070, MYCSP_16100, MYCSP_16135, MYCSP_16735, MYCSP_22455; long-chain-acyl-CoA dehydrogenase: MYCSP_13740.
2) trans-Hexadec-2-enoyl-CoA <=> (S)-3-Hydroxyhexadecanoyl-CoA. (S)-3-Hydroxyhexadecanoyl-CoA <=> trans-Hexadec-2-enoyl-CoA + H2O (R04738, EC 4.2.1.17). Catalysed by enoyl-CoA hydratase: MYCSP_05220, MYCSP_12185, MYCSP_15495; 3-hydroxyacyl-CoA dehydrogenase / enoyl-CoA hydratase / 3-hydroxybutyryl-CoA epimerase: MYCSP_03540.
3) (S)-3-Hydroxyhexadecanoyl-CoA <=> 3-Oxopalmitoyl-CoA. (S)-3-Hydroxyhexadecanoyl-CoA + NAD+ <=> 3-Oxopalmitoyl-CoA + NADH + H+ (R04737, EC 1.1.1.35). Catalysed by 3-hydroxyacyl-CoA dehydrogenase / enoyl-CoA hydratase / 3-hydroxybutyryl-CoA epimerase: MYCSP_03540.
4) 3-Oxopalmitoyl-CoA <=> Tetradecanoyl-CoA + Acetyl-CoA. Tetradecanoyl-CoA + Acetyl-CoA <=> CoA + 3-Oxopalmitoyl-CoA (R03991, EC 2.3.1.16). Catalysed by acetyl-CoA acyltransferase: MYCSP_01660, MYCSP_03840, MYCSP_04240, MYCSP_08075, MYCSP_15905.
5) Tetradecanoyl-CoA => trans-Tetradec-2-enoyl-CoA. Tetradecanoyl-CoA + FAD <=> trans-Tetradec-2-enoyl-CoA + FADH2 (R03990, EC 1.3.3.6, 1.3.8.7, 1.3.8.8). Catalysed by acyl-CoA oxidase: MYCSP_16490; acyl-CoA dehydrogenase: MYCSP_01070, MYCSP_01415, MYCSP_04660, MYCSP_08070, MYCSP_16100, MYCSP_16135, MYCSP_16735, MYCSP_22455; long-chain-acyl-CoA dehydrogenase: MYCSP_13740.
6) trans-Tetradec-2-enoyl-CoA <=> (S)-3-Hydroxytetradecanoyl-CoA. (S)-3-Hydroxytetradecanoyl-CoA <=> trans-Tetradec-2-enoyl-CoA + H2O (R04740, EC 4.2.1.17). Catalysed by enoyl-CoA hydratase: MYCSP_05220, MYCSP_12185, MYCSP_15495; 3-hydroxyacyl-CoA dehydrogenase / enoyl-CoA hydratase / 3-hydroxybutyryl-CoA epimerase: MYCSP_03540.
7) (S)-3-Hydroxytetradecanoyl-CoA <=> 3-Oxotetradecanoyl-CoA. (S)-3-Hydroxytetradecanoyl-CoA + NAD+ <=> 3-Oxotetradecanoyl-CoA + NADH (R04739, EC 1.1.1.35). Catalysed by 3-hydroxyacyl-CoA dehydrogenase / enoyl-CoA hydratase / 3-hydroxybutyryl-CoA epimerase: MYCSP_03540.
8) 3-Oxotetradecanoyl-CoA <=> Lauroyl-CoA + Acetyl-CoA. Lauroyl-CoA + Acetyl-CoA <=> CoA + 3-Oxotetradecanoyl-CoA (R03858, EC 2.3.1.16). Catalysed by acetyl-CoA acyltransferase: MYCSP_01660, MYCSP_03840, MYCSP_04240, MYCSP_08075, MYCSP_15905.
9) Lauroyl-CoA => 2-trans-Dodecenoyl-CoA. Lauroyl-CoA + FAD <=> 2-trans-Dodecenoyl-CoA + FADH2 (R03857, EC 1.3.3.6, 1.3.8.7, 1.3.8.8). Catalysed by acyl-CoA oxidase: MYCSP_16490; acyl-CoA dehydrogenase: MYCSP_01070, MYCSP_01415, MYCSP_04660, MYCSP_08070, MYCSP_16100, MYCSP_16135, MYCSP_16735, MYCSP_22455; long-chain-acyl-CoA dehydrogenase: MYCSP_13740.
10) 2-trans-Dodecenoyl-CoA <=> (S)-3-Hydroxydodecanoyl-CoA. (S)-3-Hydroxydodecanoyl-CoA <=> 2-trans-Dodecenoyl-CoA + H2O (R04170, EC 4.2.1.17). Catalysed by enoyl-CoA hydratase: MYCSP_05220, MYCSP_12185, MYCSP_15495; 3-hydroxyacyl-CoA dehydrogenase / enoyl-CoA hydratase / 3-hydroxybutyryl-CoA epimerase: MYCSP_03540.
11) (S)-3-Hydroxydodecanoyl-CoA <=> 3-Oxododecanoyl-CoA. (S)-3-Hydroxydodecanoyl-CoA + NAD+ <=> 3-Oxododecanoyl-CoA + NADH + H+ (R04741, EC 1.1.1.35). Catalysed by 3-hydroxyacyl-CoA dehydrogenase / enoyl-CoA hydratase / 3-hydroxybutyryl-CoA epimerase: MYCSP_03540.
12) 3-Oxododecanoyl-CoA <=> Decanoyl-CoA + Acetyl-CoA. Decanoyl-CoA + Acetyl-CoA <=> CoA + 3-Oxododecanoyl-CoA (R04742, EC 2.3.1.16). Catalysed by acetyl-CoA acyltransferase: MYCSP_01660, MYCSP_03840, MYCSP_04240, MYCSP_08075, MYCSP_15905.
13) Decanoyl-CoA => trans-Dec-2-enoyl-CoA. Decanoyl-CoA + FAD <=> trans-Dec-2-enoyl-CoA + FADH2 (R04754, EC 1.3.3.6, 1.3.8.7, 1.3.8.8). Catalysed by acyl-CoA oxidase: MYCSP_16490; acyl-CoA dehydrogenase: MYCSP_01070, MYCSP_01415, MYCSP_04660, MYCSP_08070, MYCSP_16100, MYCSP_16135, MYCSP_16735, MYCSP_22455; long-chain-acyl-CoA dehydrogenase: MYCSP_13740.
14) trans-Dec-2-enoyl-CoA <=> (S)-Hydroxydecanoyl-CoA. (S)-Hydroxydecanoyl-CoA <=> trans-Dec-2-enoyl-CoA + H2O (R04744, EC 4.2.1.17). Catalysed by enoyl-CoA hydratase: MYCSP_05220, MYCSP_12185, MYCSP_15495; 3-hydroxyacyl-CoA dehydrogenase / enoyl-CoA hydratase / 3-hydroxybutyryl-CoA epimerase: MYCSP_03540.
15) (S)-Hydroxydecanoyl-CoA <=> 3-Oxodecanoyl-CoA. Reaction R04743. No gene is listed for this step.
16) 3-Oxodecanoyl-CoA <=> Octanoyl-CoA + Acetyl-CoA. Octanoyl-CoA + Acetyl-CoA <=> CoA + 3-Oxodecanoyl-CoA (R03778, EC 2.3.1.16). Catalysed by acetyl-CoA acyltransferase: MYCSP_01660, MYCSP_03840, MYCSP_04240, MYCSP_08075, MYCSP_15905.
17) Octanoyl-CoA => trans-Oct-2-enoyl-CoA. Octanoyl-CoA + FAD <=> trans-Oct-2-enoyl-CoA + FADH2 (R03777, EC 1.3.3.6, 1.3.8.7, 1.3.8.8). Catalysed by acyl-CoA oxidase: MYCSP_16490; acyl-CoA dehydrogenase: MYCSP_01070, MYCSP_01415, MYCSP_04660, MYCSP_08070, MYCSP_16100, MYCSP_16135, MYCSP_16735, MYCSP_22455; long-chain-acyl-CoA dehydrogenase: MYCSP_13740.
18) trans-Oct-2-enoyl-CoA <=> (S)-3-Hydroxyoctanoyl-CoA. (S)-3-Hydroxyoctanoyl-CoA <=> trans-Oct-2-enoyl-CoA + H2O (R04746, EC 4.2.1.17). Catalysed by enoyl-CoA hydratase: MYCSP_05220, MYCSP_12185, MYCSP_15495; 3-hydroxyacyl-CoA dehydrogenase / enoyl-CoA hydratase / 3-hydroxybutyryl-CoA epimerase: MYCSP_03540.
19) (S)-3-Hydroxyoctanoyl-CoA <=> 3-Oxooctanoyl-CoA. (S)-3-Hydroxyoctanoyl-CoA + NAD+ <=> 3-Oxooctanoyl-CoA + NADH + H+ (R04745, EC 1.1.1.35). Catalysed by 3-hydroxyacyl-CoA dehydrogenase / enoyl-CoA hydratase / 3-hydroxybutyryl-CoA epimerase: MYCSP_03540.
20) 3-Oxooctanoyl-CoA <=> Hexanoyl-CoA + Acetyl-CoA. Hexanoyl-CoA + Acetyl-CoA <=> CoA + 3-Oxooctanoyl-CoA (R04747, EC 2.3.1.16). Catalysed by acetyl-CoA acyltransferase: MYCSP_01660, MYCSP_03840, MYCSP_04240, MYCSP_08075, MYCSP_15905.
21) Hexanoyl-CoA => trans-Hex-2-enoyl-CoA. Hexanoyl-CoA + FAD <=> trans-Hex-2-enoyl-CoA + FADH2 (R04751, EC 1.3.3.6, 1.3.8.7, 1.3.8.8). Catalysed by acyl-CoA oxidase: MYCSP_16490; acyl-CoA dehydrogenase: MYCSP_01070, MYCSP_01415, MYCSP_04660, MYCSP_08070, MYCSP_16100, MYCSP_16135, MYCSP_16735, MYCSP_22455; long-chain-acyl-CoA dehydrogenase: MYCSP_13740.
22) trans-Hex-2-enoyl-CoA <=> (S)-Hydroxyhexanoyl-CoA. (S)-Hydroxyhexanoyl-CoA <=> trans-Hex-2-enoyl-CoA + H2O (R04749, EC 4.2.1.17). Catalysed by enoyl-CoA hydratase: MYCSP_05220, MYCSP_12185, MYCSP_15495; 3-hydroxyacyl-CoA dehydrogenase / enoyl-CoA hydratase / 3-hydroxybutyryl-CoA epimerase: MYCSP_03540.
23) (S)-Hydroxyhexanoyl-CoA <=> 3-Oxohexanoyl-CoA. (S)-Hydroxyhexanoyl-CoA + NAD+ <=> 3-Oxohexanoyl-CoA + NADH + H+ (R04748, EC 1.1.1.35). Catalysed by 3-hydroxyacyl-CoA dehydrogenase / enoyl-CoA hydratase / 3-hydroxybutyryl-CoA epimerase: MYCSP_03540.
24) 3-Oxohexanoyl-CoA <=> Butanoyl-CoA + Acetyl-CoA. Acetyl-CoA + Butanoyl-CoA <=> CoA + 3-Oxohexanoyl-CoA (R01177, EC 2.3.1.16, 2.3.1.9). Catalysed by acetyl-CoA C-acetyltransferase: MYCSP_02570, MYCSP_02630, MYCSP_03465, MYCSP_03535, MYCSP_05255, MYCSP_06495, MYCSP_17665, MYCSP_19500, MYCSP_20760; acetyl-CoA acyltransferase: MYCSP_01660, MYCSP_03840, MYCSP_04240, MYCSP_08075, MYCSP_15905.
25) Butanoyl-CoA <=> Crotonoyl-CoA. Butanoyl-CoA + FAD <=> FADH2 + Crotonoyl-CoA (R01175, EC 1.3.3.6, 1.3.8.7). Catalysed by acyl-CoA oxidase: MYCSP_16490; acyl-CoA dehydrogenase: MYCSP_01070, MYCSP_01415, MYCSP_04660, MYCSP_08070, MYCSP_16100, MYCSP_16135, MYCSP_16735, MYCSP_22455.
26) Crotonoyl-CoA <=> (S)-3-Hydroxybutanoyl-CoA. (S)-3-Hydroxybutanoyl-CoA <=> Crotonoyl-CoA + H2O (R03026, EC 4.2.1.17). Catalysed by enoyl-CoA hydratase: MYCSP_05220, MYCSP_12185, MYCSP_15495; 3-hydroxyacyl-CoA dehydrogenase / enoyl-CoA hydratase / 3-hydroxybutyryl-CoA epimerase: MYCSP_03540.
27) (S)-3-Hydroxybutanoyl-CoA <=> Acetoacetyl-CoA. (S)-3-Hydroxybutanoyl-CoA + NAD+ <=> Acetoacetyl-CoA + NADH + H+ (R01975, EC 1.1.1.35). Catalysed by 3-hydroxyacyl-CoA dehydrogenase / enoyl-CoA hydratase / 3-hydroxybutyryl-CoA epimerase: MYCSP_03540.
28) Acetoacetyl-CoA <=> Acetyl-CoA. 2 Acetyl-CoA <=> CoA + Acetoacetyl-CoA (R00238, EC 2.3.1.16, 2.3.1.9). Catalysed by acetyl-CoA C-acetyltransferase: MYCSP_02570, MYCSP_02630, MYCSP_03465, MYCSP_03535, MYCSP_05255, MYCSP_06495, MYCSP_17665, MYCSP_19500, MYCSP_20760; acetyl-CoA acyltransferase: MYCSP_01660, MYCSP_03840, MYCSP_04240, MYCSP_08075, MYCSP_15905.

## Fatty acid biosynthesis, initiation (module M00082, complete in this genome)
1) Acetyl-CoA => Malonyl-CoA. ATP + Acetyl-CoA + HCO3- <=> ADP + Orthophosphate + Malonyl-CoA (R00742, EC 6.4.1.2). Catalysed by acetyl-CoA carboxylase biotin carboxyl carrier protein: MYCSP_16395; acetyl-CoA/propionyl-CoA/long-chain acyl-CoA carboxylase, biotin carboxylase, biotin carboxyl carrier protein: MYCSP_16780; acetyl-CoA/propionyl-CoA carboxylase carboxyl transferase subunit: MYCSP_08120, MYCSP_12640.
2) Malonyl-CoA => Malonyl-[acyl-carrier protein]. Malonyl-CoA + Acyl-carrier protein <=> CoA + Malonyl-[acyl-carrier protein] (R01626, EC 2.3.1.39, 2.3.1.-). Catalysed by [acyl-carrier-protein] S-malonyltransferase: MYCSP_08135, MYCSP_12650; fatty acid synthase, bacteria type: MYCSP_06750.
3) From the substrate of step 1: Acetyl-CoA => Acetyl-[acyl-carrier protein]. Acetyl-CoA + Acyl-carrier protein <=> CoA + Acetyl-[acyl-carrier protein] (R01624, EC 2.3.1.-). Catalysed by fatty acid synthase, bacteria type: MYCSP_06750.
4) Acetyl-[acyl-carrier protein] + Malonyl-[acyl-carrier protein] => Acetoacetyl-[acp]. Reaction R04355 (MYCSP_06750), as in step 1 of module M00083.
  Alternative to steps 3-4: Acetyl-CoA + Malonyl-[acyl-carrier protein] => Acetoacetyl-[acp]. Acetyl-CoA + Malonyl-[acyl-carrier protein] <=> Acetoacetyl-[acp] + CoA + CO2 (R10707, EC 2.3.1.180). Catalysed by 3-oxoacyl-[acyl-carrier-protein] synthase III: MYCSP_09285.

## Further reactions
  (6Z,9Z,12Z,15Z,18Z,21Z)-Tetracosahexaenoyl-CoA => (2E,6Z,9Z,12Z,15Z,18Z,21Z)-Tetracosaheptaenoyl-CoA. (6Z,9Z,12Z,15Z,18Z,21Z)-Tetracosahexaenoyl-CoA + Oxygen <=> (2E,6Z,9Z,12Z,15Z,18Z,21Z)-Tetracosaheptaenoyl-CoA + Hydrogen peroxide (R07934, EC 1.3.3.6). Catalysed by acyl-CoA oxidase: MYCSP_16490.
  (6Z,9Z,12Z,15Z,18Z)-Tetracosapentaenoyl-CoA => (2E,6Z,9Z,12Z,15Z,18Z)-Tetracosahexaenoyl-CoA. (6Z,9Z,12Z,15Z,18Z)-Tetracosapentaenoyl-CoA + Oxygen <=> (2E,6Z,9Z,12Z,15Z,18Z)-Tetracosahexaenoyl-CoA + Hydrogen peroxide (R07950, EC 1.3.3.6). Catalysed by acyl-CoA oxidase: MYCSP_16490.
  Hexadecanoic acid => Palmitoyl-CoA. ATP + Hexadecanoic acid + CoA <=> AMP + Palmitoyl-CoA + Diphosphate (R01280, EC 6.2.1.3). Catalysed by long-chain-fatty-acid---CoA ligase: MYCSP_08680.
  Hexadecanoyl-[acp] => 3-Oxostearoyl-[acp]. Hexadecanoyl-[acp] + Malonyl-[acyl-carrier protein] <=> 3-Oxostearoyl-[acp] + Acyl-carrier protein + CO2 (R07762, EC 2.3.1.-). Catalysed by fatty acid synthase, bacteria type: MYCSP_06750.
  3-Oxostearoyl-[acp] => (3R)-3-Hydroxyoctadecanoyl-[acyl-carrier protein]. 3-Oxostearoyl-[acp] + NADPH + H+ <=> (3R)-3-Hydroxyoctadecanoyl-[acyl-carrier protein] + NADP+ (R07763, EC 1.1.1.100, 2.3.1.-). Catalysed by 3-oxoacyl-[acyl-carrier protein] reductase: MYCSP_02560, MYCSP_03430, MYCSP_04000, MYCSP_06985, MYCSP_12710, fabG; fatty acid synthase, bacteria type: MYCSP_06750.
  (3R)-3-Hydroxyoctadecanoyl-[acyl-carrier protein] => (2E)-Octadecenoyl-[acp]. (3R)-3-Hydroxyoctadecanoyl-[acyl-carrier protein] <=> (2E)-Octadecenoyl-[acp] + H2O (R07764, EC 2.3.1.-). Catalysed by fatty acid synthase, bacteria type: MYCSP_06750.
  (2E)-Octadecenoyl-[acp] => Octadecanoyl-[acyl-carrier protein]. (2E)-Octadecenoyl-[acp] + NADH + H+ <=> Octadecanoyl-[acyl-carrier protein] + NAD+ (R07765, EC 1.3.1.9, 2.3.1.-). Catalysed by enoyl-[acyl-carrier protein] reductase II: MYCSP_18565; fatty acid synthase, bacteria type: MYCSP_06750.
  Links Octadecanoyl-[acyl-carrier protein] and Oleoyl-[acyl-carrier protein]. Octadecanoyl-[acyl-carrier protein] + 2 Reduced ferredoxin + Oxygen + 2 H+ <=> Oleoyl-[acyl-carrier protein] + 2 Oxidized ferredoxin + 2 H2O (R03370, EC 1.14.19.2). Catalysed by acyl-[acyl-carrier protein] desaturase: MYCSP_03330, MYCSP_09230, MYCSP_15310, MYCSP_20315, MYCSP_20550; acyl-[acyl-carrier protein] desaturase: MYCSP_05450.
  Hexadecanoyl-[acp] => Palmitoyl-CoA. Hexadecanoyl-[acp] + CoA <=> Palmitoyl-CoA + Acyl-carrier protein (R10700, EC 2.3.1.-). Catalysed by fatty acid synthase, bacteria type: MYCSP_06750.
  Links Stearoyl-CoA and Oleoyl-CoA. Stearoyl-CoA + NADPH + H+ + Oxygen <=> Oleoyl-CoA + NADP+ + 2 H2O (R12048, EC 1.14.19.-). Catalysed by NADPH-dependent stearoyl-CoA 9-desaturase: MYCSP_07165, MYCSP_09185, MYCSP_16430; stearoyl-CoA 9-desaturase NADPH oxidoreductase: MYCSP_07170, MYCSP_16435.

## Modules complete in this genome
  beta-Oxidation, acyl-CoA synthesis (M00086)
  Fatty acid biosynthesis, initiation (M00082)
  Fatty acid biosynthesis, elongation (M00083)
  beta-Oxidation (M00087)

## Related pathways
  Citrate cycle (TCA cycle)
